Path2Models BMID000000141082: Nicotinate and nicotinamide metabolism
Organism: Melissococcus plutonius (strain ATCC 35311 / CIP 104052 / LMG 20360 / NCIMB 702443)
19 reactions and 19 genes.
The model assigns no subsystems; reactions are grouped by the KEGG pathway of their KEGG reaction, so a group may be only a fragment of its pathway. Arrows are two-way because the pipeline did not curate directions.

reaction | equation | compartment | EC | gene rule | PMID
L-aspartate:oxygen oxidoreductase | H(+) + hydrogen peroxide + Iminoaspartate <-> dioxygen + L-aspartate(1-) | intracellular | 1.4.3.16 | MPTP_0899 or MetaCyc_GH20_899_MONOMER | -
L-aspartate:NADP+ oxidoreductase (deaminating) | H(+) + H(+) + Iminoaspartate + NADPH <-> L-aspartate(1-) + NADP(+) | intracellular | 1.4.1.21 | MPTP_0899 | -
L-aspartate:NAD+ oxidoreductase (deaminating) | H(+) + H(+) + NADH(2-) + Iminoaspartate <-> L-aspartate(1-) + NAD(+) | intracellular | 1.4.1.21 | MPTP_0899 | -
deamido-NAD+:ammonia ligase (AMP-forming) | H(+) + diphosphate(3-) + AMP + NAD(+) <-> NH4(+) + ATP + deamido-NAD(2-) | intracellular | 6.3.1.5, 6.3.5.1 | MPTP_1580 or MetaCyc_GH20_1580_MONOMER | -
ATP:nicotinamide-nucleotide adenylyltransferase | H(+) + nicotinate beta-D-ribonucleotide + ATP <-> diphosphate(3-) + deamido-NAD(2-) | intracellular | 2.7.7.1, 2.7.7.18 | MPTP_0583 or MetaCyc_GH20_583_MONOMER | -
Deamido-NAD+:L-glutamine amido-ligase (AMP-forming) | H2O + ATP + deamido-NAD(2-) + L-glutamine zwitterion <-> H(+) + diphosphate(3-) + AMP + NAD(+) + L-glutamate | intracellular | 6.3.1.5, 6.3.5.1 | MPTP_1580 or MetaCyc_GH20_1580_MONOMER | -
ATP:nicotinamide-nucleotide adenylyltransferase | H(+) + ATP + beta-nicotinamide D-ribonucleotide <-> diphosphate(3-) + NAD(+) | intracellular | 2.7.7.1, 2.7.7.18 | MPTP_0583 | -
ATP:NAD+ 2'-phosphotransferase | H(+) + NADP(+) + ADP <-> ATP + NAD(+) | intracellular | 2.7.1.23 | MPTP_0740 or MetaCyc_GH20_740_MONOMER | -
NADPH:NAD+ oxidoreductase | NADPH + NAD(+) <-> NADH(2-) + NADP(+) | intracellular | 1.6.1.1, 1.6.1.2 | MPTP_0740 | -
NADP+ 2'-phosphohydrolase | H2O + NADP(+) <-> NAD(+) + phosphate | intracellular | 3.1.3.- | - | -
NAD+ phosphohydrolase | H2O + NAD(+) <-> 2 H(+) + AMP + beta-nicotinamide D-ribonucleotide | intracellular | 3.6.1.22, 3.6.1.9, 6.5.1.2 | - | -
Nicotinamide ribonucleotide phosphohydrolase | H2O + beta-nicotinamide D-ribonucleotide <-> beta-nicotinamide D-riboside + phosphate | intracellular | 3.1.3.5 | MetaCyc_GH20_1651_MONOMER | -
N-ribosylnicotinamide ribohydrolase | H(+) + nicotinamide + beta-D-ribose <-> beta-nicotinamide D-riboside + H2O | intracellular | 3.2.2.1, 3.2.2.3 | MPTP_1126 | -
N-Ribosylnicotinamide:orthophosphate ribosyltransferase | H(+) + nicotinamide + alpha-D-ribose 1-phosphate(2-) <-> beta-nicotinamide D-riboside + phosphate | intracellular | 2.4.2.1 | MPTP_0233 or MPTP_0234 | -
Nicotinate-nucleotide:pyrophosphate phosphoribosyltransferase (carboxylating) | 2 H(+) + 5-phosphoribosyl diphosphate + quinolinate(2-) <-> diphosphate(3-) + CO(2) + nicotinate beta-D-ribonucleotide | intracellular | 2.4.2.19 | MPTP_0901 or MetaCyc_GH20_901_MONOMER | -
Nicotinate D-ribonucleotide:diphosphate phosphoribosyltransferase | H(+) + nicotinate + 5-phosphoribosyl diphosphate <-> diphosphate(3-) + nicotinate beta-D-ribonucleotide | intracellular | 2.4.2.11 | MPTP_1581 or MetaCyc_GH20_1581_MONOMER | -
Nicotinamide amidohydrolase | H2O + nicotinamide <-> NH4(+) + nicotinate | intracellular | 3.5.1.19 | MetaCyc_GH20_854_MONOMER | -
Nicotinate D-ribonucleoside:orthophosphate ribosyltransferase | H(+) + nicotinate + alpha-D-ribose 1-phosphate(2-) <-> beta-D-ribosylnicotinate + phosphate | intracellular | 2.4.2.1 | MPTP_0233 or MPTP_0234 | -
glycerone phosphate:iminosuccinate alkyltransferase (cyclizing) | Iminoaspartate + glycerone phosphate <-> 2 H2O + quinolinate(2-) + phosphate | intracellular | 2.5.1.72 | MPTP_0902 or MetaCyc_GH20_902_MONOMER | -